A KEGG organism pathway
Organism: Brachyspira pilosicoli 95/1000 (Prokaryotes > Bacteria > Spirochaetota > Brachyspira)
Derived from the reference map by orthology, which does not show that the pathway is active here.

## Reactions
3-Cyano-L-alanine => gamma-Glutamyl-beta-cyanoalanine. 3-Cyano-L-alanine + L-Glutamate <=> gamma-Glutamyl-beta-cyanoalanine + H2O (R03970, EC 2.3.2.2). Catalysed by gamma-glutamyltranspeptidase / glutathione hydrolase: BP951000_0264.
3-Aminopropiononitrile => gamma-Glutamyl-beta-aminopropiononitrile. 3-Aminopropiononitrile + L-Glutamate <=> gamma-Glutamyl-beta-aminopropiononitrile + H2O (R03971, EC 2.3.2.2). Catalysed by gamma-glutamyltranspeptidase / glutathione hydrolase: BP951000_0264.
Glycine <=> L-Serine. 5,10-Methylenetetrahydrofolate + Glycine + H2O <=> Tetrahydrofolate + L-Serine (R00945, EC 2.1.2.1). Catalysed by glycine hydroxymethyltransferase: glyA (BP951000_1528).

The pathway described above: Cyanoamino acid metabolism - Brachyspira pilosicoli 95/1000
KEGG pathway bpo00460
Class: Metabolism > Metabolism of other amino acids
